SGB_010 (petemeng/metagenomics-best-practices): L-serine biosynthesis I
Organism: an organism or community that the file does not name
5 reactions and 3 genes.

1. O-phospho-L-serine phosphohydrolase (rxn00420_c0), EC 3.1.3.3
   H2O + phosphoserine => Phosphate + L-Serine  (cytosol)
   Genes: SGB_010__k141_19177_123

2. 3-Phospho-D-glycerate:NAD+ 2-oxidoreductase (rxn01101_c0), EC 1.1.1.95
   3-Phosphoglycerate + NAD <=> H+ + NADH + 3-Phosphonooxypyruvate  (cytosol)
   Genes: SGB_010__k141_30050_92

3. 3-Phosphoserine:2-oxoglutarate aminotransferase (rxn02914_c0), EC 2.6.1.52
   2-Oxoglutarate + phosphoserine <=> L-Glutamate + 3-Phosphonooxypyruvate  (cytosol)
   Genes: SGB_010__k141_30050_31

4. O-Phospho-4-hydroxy-L-threonine:2-oxoglutarate aminotransferase (rxn03445_c0), EC 2.6.1.52
   2-Oxoglutarate + 4-(Phosphonooxy)-threonine <=> L-Glutamate + 2-Oxo-3-hydroxy-4-phosphobutanoate  (cytosol)
   Genes: SGB_010__k141_30050_31

5. D-O-Phosphoserine phosphohydrolase (rxn02046_c0), EC 3.1.3.3
   H2O + D-O-Phosphoserine => Phosphate + D-Serine  (cytosol)
   Genes: SGB_010__k141_19177_123